One subsystem of ModelinRefCondition_biliverd (SystemsBioinformatics/cbmpy), a genome-scale metabolic model of an organism or community that the file does not name: 5 reactions.
The model file names no subsystems; reactions are grouped by the subsystem or pathway that their identifiers have in BiGG, VMH, KEGG or MetaCyc, so a group may be only a fragment of its pathway.

1. UDP-N-acetylglucosamine acyltransferase, EC 2.3.1.129
   (R)-3-Hydroxytetradecanoyl-[acyl-carrier protein] + UDP-N-acetyl-D-glucosamine <-> acyl carrier protein + UDP-3-O-(3-hydroxytetradecanoyl)-N-acetylglucosamine  (cytosol)

2. UDP-3-O-acetylglucosamine deacetylase, EC 3.5.1.108
   H2O + UDP-3-O-(3-hydroxytetradecanoyl)-N-acetylglucosamine -> Acetate + UDP-3-O-(3-hydroxytetradecanoyl)-D-glucosamine  (cytosol)

3. UDP-3-O-(3-hydroxymyristoyl)glucosamine acyltransferase, EC 2.3.1.191
   (R)-3-Hydroxytetradecanoyl-[acyl-carrier protein] + UDP-3-O-(3-hydroxytetradecanoyl)-D-glucosamine -> H+ + acyl carrier protein + UDP-2,3-bis(3-hydroxytetradecanoyl)glucosamine  (cytosol)

4. UDP-sugar hydrolase, EC 3.6.1.54
   H2O + UDP-2,3-bis(3-hydroxytetradecanoyl)glucosamine -> 2 H+ + 2,3-Bis(3-hydroxytetradecanoyl)-beta-D-glucosaminyl 1-phosphate + UMP  (cytosol)

5. Lipid A disaccaride synthase, EC 2.4.1.182
   2,3-Bis(3-hydroxytetradecanoyl)-beta-D-glucosaminyl 1-phosphate + UDP-2,3-bis(3-hydroxytetradecanoyl)glucosamine -> H+ + UDP + Lipid A Disaccharide  (cytosol)

Subsystem: Lipopolysaccharide Biosynthesis / Recycling